One subsystem of AGORA2 Burkholderia cepacia GG4, a genome-scale metabolic model of Burkholderia cepacia GG4, version 2.01: 17 reactions and 11 genes.

1. 8-amino-7-oxononanoate synthase, EC 2.3.1.47
   L-alanine + proton + Pimeloyl-CoA ⇌ 8-Amino-7-oxononanoate + Carbon dioxide + Coenzyme A  (cytosol)

2. adenosylmethionine-8-amino-7-oxononanoate transaminase, EC 2.6.1.62
   8-Amino-7-oxononanoate + S-Adenosyl-L-methionine ⇌ S-Adenosyl-4-methylthio-2-oxobutanoate + 7,8-Diaminononanoate  (cytosol)
   Genes: 1009846.3.3831.peg or 1009846.3.532.peg

3. dethiobiotin synthase, EC 6.3.3.3
   ATP + Carbon dioxide + 7,8-Diaminononanoate → ADP + Dethiobiotin + 3 proton + hydrogenphosphate  (cytosol)
   Genes: 1009846.3.529.peg

4. Biotin synthase, EC 2.8.1.6
   S-Adenosyl-L-methionine + Dethiobiotin + Sulfur → Biotin + 5-Deoxyadenosine + proton + L-methionine  (cytosol)
   Genes: 1009846.3.528.peg

5. 8-amino-7-oxononanoate synthase (pimeloyl-ACP), EC 2.3.1.47
   L-alanine + proton + Pimeloyl-ACP ⇌ 8-Amino-7-oxononanoate + acyl carrier protein + Carbon dioxide  (cytosol)
   Genes: 1009846.3.peg.2856 or 1009846.3.peg.531

6. biotin-carboxyl-carrier-protein:carbon-dioxide ligase (ADP-forming)
   Holocarboxylase (biotin covalent bound to Lys residue of apoC) + ATP + Bicarbonate → ADP + Carboxybiotin-carboxyl-carrier protein + proton + hydrogenphosphate  (cytosol)
   Genes: unknown gene and g.23290.CDS.3888 and unknown gene and g.23290.CDS.3450

7. Biotinidase (Biotin), EC 3.5.1.12
   Biocytin + Water → Biotin + L-lysine  (cytosol)
   Genes: g.23290.CDS.1215

8. Malonyl-CoA methyltransferase BioC, EC 2.1.1.197
   S-Adenosyl-L-methionine + Malonyl-CoA → S-Adenosyl-L-homocysteine + Malonyl-CoA methyl ester  (cytosol)
   Genes: 1009846.3.624_2.peg

9. Malonyl-CoA condensation catalyzed by FabH
   proton + Malonyl-[acyl-carrier protein] + Malonyl-CoA methyl ester → 3-ketoglutaryl-ACP methyl ester + Carbon dioxide + Coenzyme A  (cytosol)
   Genes: 1009846.3.peg.624

10. 3-ketoacyl-ACP-reductase (FabG)
   3-ketoglutaryl-ACP methyl ester + proton + Nicotinamide adenine dinucleotide phosphate - reduced → 3-hydroxyglutaryl-ACP methyl ester + Nicotinamide adenine dinucleotide phosphate  (cytosol)
   Genes: 1009846.3.peg.624

11. 3-hydroxyacyl-ACP-dehydratase (FabZ)
   3-hydroxyglutaryl-ACP methyl ester → Enoylglutaryl-ACP methyl ester + Water  (cytosol)
   Genes: 1009846.3.peg.624

12. Enoyl-ACP-reductase (FabI)
   Enoylglutaryl-ACP methyl ester + proton + Nicotinamide adenine dinucleotide phosphate - reduced → Glutaryl-ACP methyl ester + Nicotinamide adenine dinucleotide phosphate  (cytosol)
   Genes: 1009846.3.peg.624

13. Glutaryl-ACP condensation catalyzed by FabB or FabF
   Glutaryl-ACP methyl ester + proton + Malonyl-[acyl-carrier protein] → 3-ketopimeloyl-ACP methyl ester + acyl carrier protein + Carbon dioxide  (cytosol)
   Genes: 1009846.3.peg.624

14. 3-ketoacyl-ACP-reductase (FabG)
   3-ketopimeloyl-ACP methyl ester + proton + Nicotinamide adenine dinucleotide phosphate - reduced → 3-hydroxypimeloyl-ACP methyl ester + Nicotinamide adenine dinucleotide phosphate  (cytosol)
   Genes: 1009846.3.peg.624

15. 3-hydroxyacyl-ACP-dehydratase (FabZ)
   3-hydroxypimeloyl-ACP methyl ester → Enoylpimeloyl-ACP methyl ester + Water  (cytosol)
   Genes: 1009846.3.peg.624

16. Enoyl-ACP-reductase (FabI)
   Enoylpimeloyl-ACP methyl ester + proton + Nicotinamide adenine dinucleotide phosphate - reduced → Nicotinamide adenine dinucleotide phosphate + Pimeloyl-ACP methyl ester  (cytosol)
   Genes: 1009846.3.peg.624

17. Cleavage of ester from pimeloyl-ACP methyl ester (BioH), EC 3.1.1.85
   Water + Pimeloyl-ACP methyl ester → proton + methanol + Pimeloyl-ACP  (cytosol)

Genes: 1009846.3.peg.624, 1009846.3.3831.peg, 1009846.3.532.peg, 1009846.3.peg.2856, 1009846.3.peg.531, g.23290.CDS.3888, g.23290.CDS.3450, g.23290.CDS.1215, 1009846.3.528.peg, 1009846.3.529.peg, 1009846.3.624_2.peg

Subsystem: Biotin metabolism